Two-component system - Lysinibacillus sp. CD3-6
KEGG pathway lyc02020
Organism: Lysinibacillus sp. CD3-6 (Prokaryotes > Bacteria > Bacilli > Lysinibacillus)
The steps and any description are KEGG's general ones. This genome's genes are matched to them by orthology.
Class: Environmental Information Processing > Signal transduction

Interactions and regulation (reference wiring, genes placed by orthology):
  Key: -> activation, -| inhibition, => induced expression, =| repressed expression, --- binding, -+- dissociation, ..> indirect effect, -/- lost interaction, ... state change.
  Orthophosphate is linked to FH508_0017955 [phoR] (relation type not given)
  FH508_0017955 [phoR] -> FH508_0017960 [phoB1] (phosphorylation)
  comX -> FH508_0012625 [comP]/FH508_0021960 [comP]
  FH508_0012625 [comP]/FH508_0021960 [comP] -> FH508_0009780 [comA] group (FH508_0009780 [comA], FH508_0010610 [comA], FH508_0012630 [comA], FH508_0021955 [comA]) (phosphorylation)
  FH508_0003155 [degS] -> FH508_0003160 [degU] (phosphorylation)
  Potassium cation -> FH508_0000790 [kdpD]/FH508_0015855 [kdpD]
  FH508_0000790 [kdpD]/FH508_0015855 [kdpD] -> FH508_0015860 [kdpE] (phosphorylation)
  FH508_0015860 [kdpE] => kdpA; kdpB; kdpC
  FH508_0021325 [desK] -> FH508_0021320 [desR] (phosphorylation)
  FH508_0021320 [desR] => FH508_0021330 [FAD6]
  FH508_0006585 [liaR] => FH508_0006610 [liaI]; FH508_0006605 [liaH]; FH508_0006585 [liaR]
  Oxygen is linked to FH508_0006825 [resE] (relation type not given)
  FH508_0006825 [resE] -> FH508_0006820 [resD] (phosphorylation)
  FH508_0006820 [resD] => FH508_0004730 [COX15]
  walK -> yycF (phosphorylation)
  Bacitracin is linked to FH508_0023025 [bceS] (relation type not given)
  FH508_0023025 [bceS] -> FH508_0023030 [bceR] (phosphorylation)
  FH508_0023030 [bceR] => FH508_0000965 [bceA]/FH508_0023020 [bceA]; FH508_0000970 [bceB]/FH508_0023015 [bceB]
  FH508_0020060 [yxdK] -> FH508_0020065 [yxdJ] (phosphorylation)
  FH508_0020065 [yxdJ] => FH508_0020050 [yxdL]; FH508_0020045 [yxdM]
  the complex of FH508_0005585 [cheA]/FH508_0023440 [cheA] + FH508_0000940 [mcp] group (FH508_0000940 [mcp], FH508_0001020 [mcp], FH508_0001335 [mcp], FH508_0002700 [mcp], FH508_0005160 [mcp], FH508_0007680 [mcp], FH508_0010145 [mcp], FH508_0013690 [mcp], FH508_0016190 [mcp], FH508_0020945 [mcp], FH508_0022145 [mcp], FH508_0022150 [mcp], FH508_0022325 [mcp], FH508_0023400 [mcp]) + FH508_0005590 [cheW]/FH508_0014650 [cheW] -> FH508_0005535 [cheY]/FH508_0009850 [cheY]; FH508_0005580 [cheB]; FH508_0004285 [cheV] (phosphorylation)
  FH508_0005580 [cheB] -| FH508_0000940 [mcp] group (demethylation)
  FH508_0007905 [cheR]/FH508_0023435 [cheR] -> FH508_0000940 [mcp] group (methylation)
  FH508_0012035 [arlS] -> FH508_0012040 [arlR] (phosphorylation)
  FH508_0004230 [kinE] -> FH508_0002590 [spo0F]; spo0A (phosphorylation)
  FH508_0002590 [spo0F] -> FH508_0016775 [spo0B] (phosphorylation)
  FH508_0016775 [spo0B] -> spo0A (phosphorylation)
  Succinate/Fumarate is linked to FH508_0015880 [dctS]/FH508_0018365 [dctS] (relation type not given)
  FH508_0015880 [dctS]/FH508_0018365 [dctS] -> FH508_0015875 [dctR]/FH508_0018370 [dctR] (phosphorylation)
  FH508_0015875 [dctR]/FH508_0018370 [dctR] => FH508_0015890 [dctA]
  FH508_0015885 [dctP]/FH508_0018375 [dctP]/FH508_0018380 [dctP] -> FH508_0015880 [dctS]/FH508_0018365 [dctS]
  L-Glutamine is linked to FH508_0000195 [glnK] (relation type not given)
  FH508_0000195 [glnK] -> FH508_0000190 [glnL] (phosphorylation)
  FH508_0000190 [glnL] => FH508_0015100 [glsA]
  FH508_0023510 [yesM] -> FH508_0001045 [yesN]/FH508_0005005 [yesN]/FH508_0023505 [yesN] (phosphorylation)
  flgM -| FH508_0005610 [fliA]

Genes:
  FH508_0017955: cell wall metabolism sensor histidine kinase WalK [K07636; EC 2.7.13.3]
  FH508_0017960: response regulator transcription factor [K07658]
  FH508_0015610: PstS family phosphate ABC transporter substrate-binding protein [K02040]
  FH508_0011950: serine protease [K04771; EC 3.4.21.107]
  FH508_0002870: flagellin [K02406]
  FH508_0003225: flagellin [K02406]
  FH508_0005610: FliA/WhiG family RNA polymerase sigma factor [K02405]
  motA (FH508_0020745): flagellar motor stator protein MotA [K02556]
  FH508_0000790: histidine kinase [K07646; EC 2.7.13.3]
  FH508_0015855: sensor histidine kinase KdpD [K07646; EC 2.7.13.3]
  FH508_0015860: response regulator transcription factor [K07667]
  kdpA (FH508_0015850): potassium-transporting ATPase subunit KdpA [K01546]
  kdpB (FH508_0015845): potassium-transporting ATPase subunit KdpB [K01547; EC 7.2.2.6]
  kdpC (FH508_0015840): K(+)-transporting ATPase subunit C [K01548]
  FH508_0006825: HAMP domain-containing protein [K07651; EC 2.7.13.3]
  FH508_0006820: response regulator transcription factor [K07775]
  FH508_0004730: heme A synthase [K02259; EC 1.17.99.9]
  walK (FH508_0023800): cell wall metabolism sensor histidine kinase WalK [K07652; EC 2.7.13.3]
  yycF (FH508_0023805): response regulator YycF [K07668]
  dnaA (FH508_0000005): chromosomal replication initiator protein DnaA [K02313]
  FH508_0023025: sensor histidine kinase [K11629; EC 2.7.13.3]
  FH508_0023030: response regulator transcription factor [K11630]
  FH508_0000965: ABC transporter ATP-binding protein [K11631]
  FH508_0023020: ABC transporter ATP-binding protein [K11631]
  FH508_0000970: ABC transporter permease [K11632]
  FH508_0023015: ABC transporter permease [K11632]
  mprF (FH508_0004500): bifunctional lysylphosphatidylglycerol flippase/synthetase MprF [K14205; EC 2.3.2.3]
  FH508_0020060: sensor histidine kinase [K11633; EC 2.7.13.3]
  FH508_0020065: response regulator transcription factor [K11634]
  FH508_0020050: ABC transporter ATP-binding protein [K11635]
  FH508_0020045: ABC transporter permease [K11636]
  FH508_0021780: M15 family metallopeptidase [K07260; EC 3.4.17.14]
  FH508_0012035: HAMP domain-containing histidine kinase [K18940; EC 2.7.13.3]
  FH508_0012040: response regulator transcription factor [K18941]
  FH508_0004230: two-component sensor histidine kinase [K13533; EC 2.7.13.3]
  FH508_0002590: response regulator [K02490]
  FH508_0016775: Spo0B domain-containing protein [K06375; EC 2.7.-.-]
  spo0A (FH508_0014755): sporulation transcription factor Spo0A [K07699]
  FH508_0015880: sensor histidine kinase [K11691; EC 2.7.13.3]
  FH508_0018365: sensor histidine kinase [K11691; EC 2.7.13.3]
  FH508_0015875: response regulator [K11692]
  FH508_0018370: response regulator [K11692]
  FH508_0009015: NAD-dependent malic enzyme [K00027; EC 1.1.1.38]
  FH508_0015710: NAD-dependent malic enzyme [K00027; EC 1.1.1.38]
  FH508_0018360: OFA family MFS transporter [K08177]
  csrA (FH508_0003220): carbon storage regulator CsrA [K03563]
  comX (FH508_0021965): competence pheromone ComX [K02253]
  FH508_0012625: sensor histidine kinase [K07680; EC 2.7.13.3]
  FH508_0021960: histidine kinase [K07680; EC 2.7.13.3]
  FH508_0009780: response regulator transcription factor [K07691]
  FH508_0010610: response regulator transcription factor [K07691]
  FH508_0012630: response regulator transcription factor [K07691]
  FH508_0021955: response regulator transcription factor [K07691]
  FH508_0003155: sensor histidine kinase [K07777; EC 2.7.13.3]
  FH508_0003160: response regulator transcription factor [K07692]
  FH508_0021325: sensor histidine kinase [K07778; EC 2.7.13.3]
  FH508_0021320: response regulator transcription factor [K07693]
  FH508_0021330: fatty acid desaturase [K10255; EC 1.14.19.23, 1.14.19.45]
  FH508_0006590: sensor histidine kinase [K07681; EC 2.7.13.3]
  FH508_0006585: response regulator transcription factor [K11618]
  FH508_0006610: ABC transporter permease [K11619]
  FH508_0006605: PspA/IM30 family protein [K11620]
  liaF (FH508_0006595): cell wall-active antibiotics response protein LiaF [K11622]
  FH508_0007325: MMPL family transporter [K11625]
  FH508_0021285: P-II family nitrogen regulator [K04751]
  glnA (FH508_0006065): type I glutamate--ammonia ligase [K01915; EC 6.3.1.2]
  glnA (FH508_0006865): type I glutamate--ammonia ligase [K01915; EC 6.3.1.2]
  FH508_0001450: 3-oxoacid CoA-transferase subunit B [K01035; EC 2.8.3.8, 2.8.3.9]
  FH508_0009655: 3-oxoacid CoA-transferase subunit B [K01035; EC 2.8.3.8, 2.8.3.9]
  FH508_0001465: TIGR00366 family protein [K02106]
  FH508_0001520: short-chain fatty acid transporter [K02106]
  FH508_0001455: thiolase family protein [K00626; EC 2.3.1.9]
  FH508_0002545: acetyl-CoA C-acetyltransferase [K00626; EC 2.3.1.9]
  FH508_0006695: acetyl-CoA C-acetyltransferase [K00626; EC 2.3.1.9]
  FH508_0012800: thiolase family protein [K00626; EC 2.3.1.9]
  FH508_0015890: dicarboxylate/amino acid:cation symporter [K11103]
  FH508_0006505: prepilin-type N-terminal cleavage/methylation domain-containing protein [K02650]
  FH508_0007905: protein-glutamate O-methyltransferase CheR [K00575; EC 2.1.1.80]
  FH508_0023435: protein-glutamate O-methyltransferase CheR [K00575; EC 2.1.1.80]
  FH508_0000940: methyl-accepting chemotaxis protein [K03406]
  FH508_0001020: methyl-accepting chemotaxis protein [K03406]
  FH508_0001335: methyl-accepting chemotaxis protein [K03406]
  FH508_0002700: methyl-accepting chemotaxis protein [K03406]
  FH508_0005160: methyl-accepting chemotaxis protein [K03406]
  FH508_0007680: methyl-accepting chemotaxis protein [K03406]
  FH508_0010145: methyl-accepting chemotaxis protein [K03406]
  FH508_0013690: methyl-accepting chemotaxis protein [K03406]
  FH508_0016190: methyl-accepting chemotaxis protein [K03406]
  FH508_0020945: HAMP domain-containing methyl-accepting chemotaxis protein [K03406]
  FH508_0022145: methyl-accepting chemotaxis protein [K03406]
  FH508_0022150: methyl-accepting chemotaxis protein [K03406]
  FH508_0022325: methyl-accepting chemotaxis protein [K03406]
  FH508_0023400: methyl-accepting chemotaxis protein [K03406]
  FH508_0005590: chemotaxis protein CheW [K03408]
  FH508_0014650: chemotaxis protein CheW [K03408]
  FH508_0005585: chemotaxis protein CheA [K03407; EC 2.7.13.3]
  FH508_0023440: CHASE3 domain-containing protein [K03407; EC 2.7.13.3]
  FH508_0005535: response regulator [K03413]
  FH508_0009850: response regulator [K03413]
  FH508_0005580: chemotaxis response regulator protein-glutamate methylesterase [K03412; EC 3.1.1.61, 3.5.1.44]
  FH508_0004285: chemotaxis protein [K03415]
  FH508_0015885: TRAP transporter substrate-binding protein [K11688]
  FH508_0018375: DctP family TRAP transporter solute-binding subunit [K11688]
  FH508_0018380: DctP family TRAP transporter solute-binding subunit [K11688]
  FH508_0018385: TRAP transporter small permease [K11689]
  FH508_0018390: TRAP transporter large permease subunit [K11690]
  FH508_0000195: ATP-binding protein [K07717; EC 2.7.13.3]
  FH508_0000190: response regulator [K07719]
  FH508_0015100: glutaminase [K01425; EC 3.5.1.2]
  FH508_0023510: sensor histidine kinase [K07718; EC 2.7.13.3]
  FH508_0001045: helix-turn-helix domain-containing protein [K07720]
  FH508_0005005: AraC family transcriptional regulator [K07720]
  FH508_0023505: response regulator [K07720]
  FH508_0021085: cytochrome ubiquinol oxidase subunit I [K00425; EC 7.1.1.7]
  FH508_0021080: cytochrome d ubiquinol oxidase subunit II [K00426; EC 7.1.1.7]
  FH508_0022165: low molecular weight phosphotyrosine protein phosphatase [K25307; EC 3.1.3.48]
  wecB (FH508_0002730): UDP-N-acetylglucosamine 2-epimerase (non-hydrolyzing) [K01791; EC 5.1.3.14]
  FH508_0002875: nucleotide sugar dehydrogenase [K02472; EC 1.1.1.336]
  flgM (FH508_0003190): flagellar biosynthesis anti-sigma factor FlgM [K02398]
